Proteorhodopsin|Carotenoids in an organism or community that the file does not name
Subsystem of TBepi2754Balanced (celawson87/reverseEcology), a genome-scale metabolic model of an organism or community that the file does not name. It holds 3 reactions and 1 gene.

1. Geranylgeranyl-diphosphate:geranylgeranyl-diphosphate, EC 2.5.1.32
   2 Geranylgeranyl diphosphate -> PPi + Prephytoene diphosphate  (cytoplasm)
   Genes: kb|g.236047.CDS.1018

2. prephytoene diphosphate:geranylgeranyl-diphosphate, EC 2.5.1.32
   Prephytoene diphosphate -> Phytoene + PPi  (cytoplasm)
   Genes: kb|g.236047.CDS.1018

3. prephytoene diphosphate:geranylgeranyl-diphosphate, EC 2.5.1.32
   Prephytoene diphosphate -> PPi + 15-cis-Phytoene  (cytoplasm)
   Genes: kb|g.236047.CDS.1018